Biosynthesis of secondary metabolites - Octadecabacter antarcticus (part 1 of 2)
KEGG pathway oat01110
Organism: Octadecabacter antarcticus (Prokaryotes > Bacteria > Alphaproteobacteria > Octadecabacter)
The steps and any description are KEGG's general ones. This genome's genes are matched to them by orthology.
Class: Pathway map

[Valine/isoleucine biosynthesis, pyruvate => valine / 2-oxobutanoate => isoleucine (module M00019, complete in this genome)]
1) Pyruvate <=> (S)-2-Acetolactate. (S)-2-Acetolactate + CO2 <=> 2 Pyruvate (R00226, EC 2.2.1.6). Catalysed by acetolactate synthase I/II/III large subunit: ilvG (OAN307_63p00080), OAN307_c05470, ilvI (OAN307_c27770); acetolactate synthase I/III small subunit: OAN307_c27780.
2) (S)-2-Acetolactate <=> 3-Hydroxy-3-methyl-2-oxobutanoic acid (R05071, EC 1.1.1.86). Catalysed by ketol-acid reductoisomerase: ilvC (OAN307_c15520).
3) 3-Hydroxy-3-methyl-2-oxobutanoic acid <=> (R)-2,3-Dihydroxy-3-methylbutanoate. (R)-2,3-Dihydroxy-3-methylbutanoate + NADP+ <=> 3-Hydroxy-3-methyl-2-oxobutanoic acid + NADPH + H+ (R04440, EC 1.1.1.86). Catalysed by ketol-acid reductoisomerase: ilvC.
- Alternative to steps 2-3: (S)-2-Acetolactate => (R)-2,3-Dihydroxy-3-methylbutanoate. (R)-2,3-Dihydroxy-3-methylbutanoate + NADP+ <=> (S)-2-Acetolactate + NADPH + H+ (R04439, EC 1.1.1.86). Catalysed by ketol-acid reductoisomerase: ilvC.
4) (R)-2,3-Dihydroxy-3-methylbutanoate <=> 3-Methyl-2-oxobutanoic acid. (R)-2,3-Dihydroxy-3-methylbutanoate <=> 3-Methyl-2-oxobutanoic acid + H2O (R04441, EC 4.2.1.9). Catalysed by dihydroxy-acid dehydratase: ilvD3 (OAN307_c05000), ilvD1 (OAN307_c26530).
5) 3-Methyl-2-oxobutanoic acid <=> L-Valine. L-Valine + 2-Oxoglutarate <=> 3-Methyl-2-oxobutanoic acid + L-Glutamate (R01214, EC 2.6.1.42). Catalysed by branched-chain amino acid aminotransferase: ilvE (OAN307_c45700).
6) New starting compound: 2-Oxobutanoate <=> (S)-2-Aceto-2-hydroxybutanoate. Pyruvate + 2-Oxobutanoate <=> (S)-2-Aceto-2-hydroxybutanoate + CO2 (R08648, EC 2.2.1.6). Catalysed by acetolactate synthase I/II/III large subunit: ilvG, OAN307_c05470, ilvI; acetolactate synthase I/III small subunit: OAN307_c27780.
7) (S)-2-Aceto-2-hydroxybutanoate <=> (R)-3-Hydroxy-3-methyl-2-oxopentanoate (R05069, EC 1.1.1.86). Catalysed by ketol-acid reductoisomerase: ilvC.
8) (R)-3-Hydroxy-3-methyl-2-oxopentanoate <=> (R)-2,3-Dihydroxy-3-methylpentanoate. (R)-2,3-Dihydroxy-3-methylpentanoate + NADP+ <=> (R)-3-Hydroxy-3-methyl-2-oxopentanoate + NADPH + H+ (R05068, EC 1.1.1.86). Catalysed by ketol-acid reductoisomerase: ilvC.
9) (R)-2,3-Dihydroxy-3-methylpentanoate <=> (S)-3-Methyl-2-oxopentanoic acid. (R)-2,3-Dihydroxy-3-methylpentanoate <=> (S)-3-Methyl-2-oxopentanoic acid + H2O (R05070, EC 4.2.1.9). Catalysed by dihydroxy-acid dehydratase: ilvD3, ilvD1.
10) (S)-3-Methyl-2-oxopentanoic acid <=> L-Isoleucine. L-Isoleucine + 2-Oxoglutarate <=> (S)-3-Methyl-2-oxopentanoic acid + L-Glutamate (R02199, EC 2.6.1.42). Catalysed by branched-chain amino acid aminotransferase: ilvE.

[C5 isoprenoid biosynthesis, non-mevalonate pathway (module M00096, complete in this genome)]
1) D-Glyceraldehyde 3-phosphate + Pyruvate <=> 1-Deoxy-D-xylulose 5-phosphate. Pyruvate + D-Glyceraldehyde 3-phosphate <=> 1-Deoxy-D-xylulose 5-phosphate + CO2 (R05636, EC 2.2.1.7). Catalysed by 1-deoxy-D-xylulose-5-phosphate synthase: dxs (OAN307_c45760).
2) 1-Deoxy-D-xylulose 5-phosphate <=> 2-C-Methyl-D-erythritol 4-phosphate. 2-C-Methyl-D-erythritol 4-phosphate + NADP+ <=> 1-Deoxy-D-xylulose 5-phosphate + NADPH + H+ (R05688, EC 1.1.1.267). Catalysed by 1-deoxy-D-xylulose-5-phosphate reductoisomerase: dxr (OAN307_c23720).
3) 2-C-Methyl-D-erythritol 4-phosphate <=> 4-(Cytidine 5'-diphospho)-2-C-methyl-D-erythritol. 2-C-Methyl-D-erythritol 4-phosphate + CTP <=> 4-(Cytidine 5'-diphospho)-2-C-methyl-D-erythritol + Diphosphate (R05633, EC 2.7.7.60). Catalysed by 2-C-methyl-D-erythritol 4-phosphate cytidylyltransferase / 2-C-methyl-D-erythritol 2,4-cyclodiphosphate synthase: ispF (OAN307_c25070).
4) 4-(Cytidine 5'-diphospho)-2-C-methyl-D-erythritol <=> 2-Phospho-4-(cytidine 5'-diphospho)-2-C-methyl-D-erythritol. 4-(Cytidine 5'-diphospho)-2-C-methyl-D-erythritol + ATP <=> 2-Phospho-4-(cytidine 5'-diphospho)-2-C-methyl-D-erythritol + ADP (R05634, EC 2.7.1.148). Catalysed by 4-diphosphocytidyl-2-C-methyl-D-erythritol kinase: ispE (OAN307_c01660).
5) 2-Phospho-4-(cytidine 5'-diphospho)-2-C-methyl-D-erythritol <=> 2-C-Methyl-D-erythritol 2,4-cyclodiphosphate. 2-Phospho-4-(cytidine 5'-diphospho)-2-C-methyl-D-erythritol <=> 2-C-Methyl-D-erythritol 2,4-cyclodiphosphate + CMP (R05637, EC 4.6.1.12). Catalysed by 2-C-methyl-D-erythritol 4-phosphate cytidylyltransferase / 2-C-methyl-D-erythritol 2,4-cyclodiphosphate synthase: ispF.
6) 2-C-Methyl-D-erythritol 2,4-cyclodiphosphate <=> 1-Hydroxy-2-methyl-2-butenyl 4-diphosphate. 2-C-Methyl-D-erythritol 2,4-cyclodiphosphate + 2 Reduced ferredoxin <=> 1-Hydroxy-2-methyl-2-butenyl 4-diphosphate + H2O + 2 Oxidized ferredoxin (R08689, EC 1.17.7.1). Catalysed by (E)-4-hydroxy-3-methylbut-2-enyl-diphosphate synthase: ispG (OAN307_c28780). Alternatively: 1-Hydroxy-2-methyl-2-butenyl 4-diphosphate + H2O + Oxidized flavodoxin <=> 2-C-Methyl-D-erythritol 2,4-cyclodiphosphate + Reduced flavodoxin (R10859, EC 1.17.7.3). Catalysed by (E)-4-hydroxy-3-methylbut-2-enyl-diphosphate synthase: ispG.
7) 1-Hydroxy-2-methyl-2-butenyl 4-diphosphate <=> Isopentenyl diphosphate. 1-Hydroxy-2-methyl-2-butenyl 4-diphosphate + 2 Reduced ferredoxin + 2 H+ <=> Isopentenyl diphosphate + 2 Oxidized ferredoxin + H2O (R05884, EC 1.17.7.4). Catalysed by 4-hydroxy-3-methylbut-2-en-1-yl diphosphate reductase: ispH (OAN307_c02900).
8) Isopentenyl diphosphate <=> Dimethylallyl diphosphate (R01123, EC 5.3.3.2). Catalysed by isopentenyl-diphosphate Delta-isomerase: idi (OAN307_c48350).

[Shikimate pathway, phosphoenolpyruvate + erythrose-4P => chorismate (module M00022, complete in this genome)]
1) Phosphoenolpyruvate + D-Erythrose 4-phosphate <=> 2-Dehydro-3-deoxy-D-arabino-heptonate 7-phosphate. Phosphoenolpyruvate + D-Erythrose 4-phosphate + H2O <=> 2-Dehydro-3-deoxy-D-arabino-heptonate 7-phosphate + Orthophosphate (R01826, EC 2.5.1.54). Catalysed by 3-deoxy-7-phosphoheptulonate synthase: OAN307_c24910.
2) 2-Dehydro-3-deoxy-D-arabino-heptonate 7-phosphate <=> 3-Dehydroquinate. 2-Dehydro-3-deoxy-D-arabino-heptonate 7-phosphate <=> 3-Dehydroquinate + Orthophosphate (R03083, EC 4.2.3.4). Catalysed by 3-dehydroquinate synthase: aroB (OAN307_c23590).
3) 3-Dehydroquinate <=> 3-Dehydroshikimate. 3-Dehydroquinate <=> 3-Dehydroshikimate + H2O (R03084, EC 4.2.1.10). Catalysed by 3-dehydroquinate dehydratase II: OAN307_c01300.
4) 3-Dehydroshikimate <=> Shikimate. Shikimate + NADP+ <=> 3-Dehydroshikimate + NADPH + H+ (R02413, EC 1.1.1.25). Catalysed by shikimate dehydrogenase: aroE (OAN307_c48030).
5) Shikimate <=> Shikimate 3-phosphate. ATP + Shikimate <=> ADP + Shikimate 3-phosphate (R02412, EC 2.7.1.71). Catalysed by shikimate kinase: OAN307_c23580.
6) Shikimate 3-phosphate <=> 5-O-(1-Carboxyvinyl)-3-phosphoshikimate. Phosphoenolpyruvate + Shikimate 3-phosphate <=> Orthophosphate + 5-O-(1-Carboxyvinyl)-3-phosphoshikimate (R03460, EC 2.5.1.19). Catalysed by 3-phosphoshikimate 1-carboxyvinyltransferase: aroA (OAN307_c39600).
7) 5-O-(1-Carboxyvinyl)-3-phosphoshikimate <=> Chorismate. 5-O-(1-Carboxyvinyl)-3-phosphoshikimate <=> Chorismate + Orthophosphate (R01714, EC 4.2.3.5). Catalysed by chorismate synthase: aroC (OAN307_c01210).

[Tryptophan biosynthesis, chorismate => tryptophan (module M00023, complete in this genome)]
1) Chorismate <=> Anthranilate. Chorismate + Ammonia <=> Anthranilate + Pyruvate + H2O (R00985, EC 4.1.3.27). Catalysed by anthranilate synthase component I: trpE (OAN307_c22150); anthranilate synthase component II: trpG (OAN307_c22130). Alternatively: Chorismate + L-Glutamine <=> Anthranilate + Pyruvate + L-Glutamate (R00986, EC 4.1.3.27). Catalysed by anthranilate synthase component I: trpE; anthranilate synthase component II: trpG.
2) Anthranilate <=> N-(5-Phospho-D-ribosyl)anthranilate. N-(5-Phospho-D-ribosyl)anthranilate + Diphosphate <=> Anthranilate + 5-Phospho-alpha-D-ribose 1-diphosphate (R01073, EC 2.4.2.18). Catalysed by anthranilate phosphoribosyltransferase: trpD (OAN307_c22120).
3) N-(5-Phospho-D-ribosyl)anthranilate <=> 1-(2-Carboxyphenylamino)-1-deoxy-D-ribulose 5-phosphate (R03509, EC 5.3.1.24). Catalysed by phosphoribosylanthranilate isomerase: trpF (OAN307_c39480).
4) 1-(2-Carboxyphenylamino)-1-deoxy-D-ribulose 5-phosphate <=> Indoleglycerol phosphate. 1-(2-Carboxyphenylamino)-1-deoxy-D-ribulose 5-phosphate <=> Indoleglycerol phosphate + CO2 + H2O (R03508, EC 4.1.1.48). Catalysed by indole-3-glycerol phosphate synthase: trpC (OAN307_c22110).
5) Indoleglycerol phosphate <=> L-Tryptophan. L-Serine + Indoleglycerol phosphate <=> L-Tryptophan + D-Glyceraldehyde 3-phosphate + H2O (R02722, EC 4.2.1.20). Catalysed by tryptophan synthase alpha chain: trpA (OAN307_c39380); tryptophan synthase beta chain: trpB (OAN307_c39470).

[Lycopene biosynthesis, geranylgeranyl-PP => lycopene (module M00097, complete in this genome)]
1) Geranylgeranyl diphosphate <=> Prephytoene diphosphate. 2 Geranylgeranyl diphosphate <=> Diphosphate + Prephytoene diphosphate (R02065, EC 2.5.1.32). Catalysed by 15-cis-phytoene synthase: OAN307_c22620, OAN307_c45370.
2) Prephytoene diphosphate <=> 15-cis-Phytoene. Prephytoene diphosphate <=> Diphosphate + 15-cis-Phytoene (R04218, EC 2.5.1.32). Catalysed by 15-cis-phytoene synthase: OAN307_c22620, OAN307_c45370.
3) 15-cis-Phytoene <=> 15,9'-dicis-Phytofluene. Reaction R09653. No gene is listed for this step.
4) 15,9'-dicis-Phytofluene <=> 9,15,9'-tricis-zeta-Carotene. Reaction R09654. No gene is listed for this step.
5) 9,15,9'-tricis-zeta-Carotene <=> 9,9'-dicis-zeta-Carotene. Reaction R09655. No gene is listed for this step.
6) 9,9'-dicis-zeta-Carotene <=> 7,9,9'-tricis-Neurosporene. Reaction R09656. No gene is listed for this step.
7) 7,9,9'-tricis-Neurosporene <=> 7,9,7',9'-tetracis-Lycopene. Reaction R09658. No gene is listed for this step.
8) 7,9,7',9'-tetracis-Lycopene <=> Lycopene. Reaction R07512. No gene is listed for this step.
9) From the product of step 2: 15-cis-Phytoene <=> all-trans-Phytofluene. 15-cis-Phytoene + Acceptor <=> all-trans-Phytofluene + Reduced acceptor (R09692, EC 1.3.99.28, 1.3.99.29, 1.3.99.31). Catalysed by phytoene desaturase: crtI (OAN307_c45360).
10) all-trans-Phytofluene <=> all-trans-zeta-Carotene. all-trans-Phytofluene + Acceptor <=> all-trans-zeta-Carotene + Reduced acceptor (R04787, EC 1.3.99.28, 1.3.99.29, 1.3.99.31). Catalysed by phytoene desaturase: crtI.
11) all-trans-zeta-Carotene <=> all-trans-Neurosporene. all-trans-zeta-Carotene + Reduced acceptor + Oxygen <=> all-trans-Neurosporene + 2 H2O + Acceptor (R04798, EC 1.3.99.26, 1.3.99.28, 1.3.99.31). Catalysed by phytoene desaturase: crtI.
12) all-trans-Neurosporene <=> Lycopene. all-trans-Neurosporene + Reduced acceptor + Oxygen <=> Lycopene + Acceptor + 2 H2O (R04800, EC 1.3.99.26, 1.3.99.31). Catalysed by phytoene desaturase: crtI.

[Leucine biosynthesis, 2-oxoisovalerate => 2-oxoisocaproate (module M00432, complete in this genome)]
1) 3-Methyl-2-oxobutanoic acid + Acetyl-CoA <=> alpha-Isopropylmalate. alpha-Isopropylmalate + CoA <=> Acetyl-CoA + 3-Methyl-2-oxobutanoic acid + H2O (R01213, EC 2.3.3.13). Catalysed by 2-isopropylmalate synthase: leuA (OAN307_c08190), OAN307_c22610.
2) alpha-Isopropylmalate <=> (2R,3S)-3-Isopropylmalate. alpha-Isopropylmalate <=> 2-Isopropylmaleate + H2O (R03968, EC 4.2.1.33). Catalysed by 3-isopropylmalate/(R)-2-methylmalate dehydratase large subunit: leuC2 (OAN307_c04460), leuC1 (OAN307_c32140), leuC3 (OAN307_c36080); 3-isopropylmalate/(R)-2-methylmalate dehydratase small subunit: leuD2 (OAN307_c04470), leuD3 (OAN307_c32130), leuD1 (OAN307_c36070). Then: (2R,3S)-3-Isopropylmalate <=> 2-Isopropylmaleate + H2O (R04001, EC 4.2.1.33). Catalysed by 3-isopropylmalate/(R)-2-methylmalate dehydratase large subunit: leuC2, leuC1, leuC3; 3-isopropylmalate/(R)-2-methylmalate dehydratase small subunit: leuD2, leuD3, leuD1.
3) (2R,3S)-3-Isopropylmalate => 4-Methyl-2-oxopentanoate. (2R,3S)-3-Isopropylmalate + NAD+ <=> (2S)-2-Isopropyl-3-oxosuccinate + NADH + H+ (R04426, EC 1.1.1.85). Catalysed by 3-isopropylmalate dehydrogenase: leuB (OAN307_c04520). Then: 4-Methyl-2-oxopentanoate + CO2 <=> (2S)-2-Isopropyl-3-oxosuccinate (R01652). Non-enzymatic.

[C10-C20 isoprenoid biosynthesis, bacteria (module M00364, complete in this genome)]
1) Dimethylallyl diphosphate + Isopentenyl diphosphate <=> Geranyl diphosphate. Dimethylallyl diphosphate + Isopentenyl diphosphate <=> Diphosphate + Geranyl diphosphate (R01658, EC 2.5.1.1). Catalysed by farnesyl diphosphate synthase: ispA (OAN307_c45750); geranylgeranyl diphosphate synthase, type I: OAN307_c45350.
2) Geranyl diphosphate + Isopentenyl diphosphate <=> trans,trans-Farnesyl diphosphate. Geranyl diphosphate + Isopentenyl diphosphate <=> Diphosphate + trans,trans-Farnesyl diphosphate (R02003, EC 2.5.1.10). Catalysed by farnesyl diphosphate synthase: ispA; geranylgeranyl diphosphate synthase, type I: OAN307_c45350.
3) trans,trans-Farnesyl diphosphate + Isopentenyl diphosphate <=> Geranylgeranyl diphosphate. trans,trans-Farnesyl diphosphate + Isopentenyl diphosphate <=> Diphosphate + Geranylgeranyl diphosphate (R02061, EC 2.5.1.29). Catalysed by geranylgeranyl diphosphate synthase, type I: OAN307_c45350.

[Cysteine biosynthesis, serine => cysteine (module M00021, complete in this genome)]
1) L-Serine <=> O-Acetyl-L-serine. L-Serine + Acetyl-CoA <=> O-Acetyl-L-serine + CoA (R00586, EC 2.3.1.30). Catalysed by serine O-acetyltransferase: cysE (OAN307_c27960).
2) O-Acetyl-L-serine + Hydrogen sulfide <=> L-Cysteine. O-Acetyl-L-serine + Hydrogen sulfide <=> L-Cysteine + Acetate (R00897, EC 2.5.1.47). Catalysed by cysteine synthase: OAN307_c32530.

[Histidine biosynthesis, PRPP => histidine (module M00026, partly present)]
1) 5-Phospho-alpha-D-ribose 1-diphosphate <=> 1-(5-Phospho-D-ribosyl)-ATP. 1-(5-Phospho-D-ribosyl)-ATP + Diphosphate <=> ATP + 5-Phospho-alpha-D-ribose 1-diphosphate (R01071, EC 2.4.2.17). Catalysed by ATP phosphoribosyltransferase: hisG (OAN307_c37790); ATP phosphoribosyltransferase regulatory subunit: hisZ (OAN307_c37800).
2) 1-(5-Phospho-D-ribosyl)-ATP <=> Phosphoribosyl-AMP. 1-(5-Phospho-D-ribosyl)-ATP + H2O <=> Phosphoribosyl-AMP + Diphosphate (R04035, EC 3.6.1.31). Catalysed by phosphoribosyl-ATP pyrophosphohydrolase: hisE (OAN307_c14110).
3) Phosphoribosyl-AMP <=> 5-(5-Phospho-D-ribosylaminoformimino)-1-(5-phosphoribosyl)-imidazole-4-carboxamide. Phosphoribosyl-AMP + H2O <=> 5-(5-Phospho-D-ribosylaminoformimino)-1-(5-phosphoribosyl)-imidazole-4-carboxamide (R04037, EC 3.5.4.19). Catalysed by phosphoribosyl-AMP cyclohydrolase: hisL (OAN307_c23920).
4) 5-(5-Phospho-D-ribosylaminoformimino)-1-(5-phosphoribosyl)-imidazole-4-carboxamide <=> N-(5'-Phospho-D-1'-ribulosylformimino)-5-amino-1-(5''-phospho-D-ribosyl)-4-imidazolecarboxamide (R04640, EC 5.3.1.16). Catalysed by phosphoribosylformimino-5-aminoimidazole carboxamide ribotide isomerase: hisA1 (OAN307_c14130), hisA2 (OAN307_c17520).
5) N-(5'-Phospho-D-1'-ribulosylformimino)-5-amino-1-(5''-phospho-D-ribosyl)-4-imidazolecarboxamide <=> D-erythro-1-(Imidazol-4-yl)glycerol 3-phosphate. N-(5'-Phospho-D-1'-ribulosylformimino)-5-amino-1-(5''-phospho-D-ribosyl)-4-imidazolecarboxamide + L-Glutamine <=> D-erythro-1-(Imidazol-4-yl)glycerol 3-phosphate + 1-(5'-Phosphoribosyl)-5-amino-4-imidazolecarboxamide + L-Glutamate (R04558, EC 4.3.2.10). Catalysed by imidazole glycerol-phosphate synthase subunit HisF: hisF (OAN307_c14120); imidazole glycerol-phosphate synthase subunit HisH: hisH (OAN307_c14150).
6) D-erythro-1-(Imidazol-4-yl)glycerol 3-phosphate <=> 3-(Imidazol-4-yl)-2-oxopropyl phosphate. D-erythro-1-(Imidazol-4-yl)glycerol 3-phosphate <=> 3-(Imidazol-4-yl)-2-oxopropyl phosphate + H2O (R03457, EC 4.2.1.19). Catalysed by imidazoleglycerol-phosphate dehydratase: hisB (OAN307_c14160).
7) 3-(Imidazol-4-yl)-2-oxopropyl phosphate <=> L-Histidinol phosphate. L-Histidinol phosphate + 2-Oxoglutarate <=> 3-(Imidazol-4-yl)-2-oxopropyl phosphate + L-Glutamate (R03243, EC 2.6.1.9). Catalysed by histidinol-phosphate aminotransferase: OAN307_c34540, hisC (OAN307_c40610).
8) L-Histidinol phosphate <=> L-Histidinol. Reaction R03013. No gene is listed for this step.
9) L-Histidinol <=> L-Histidinal. L-Histidinol + NAD+ <=> L-Histidinal + NADH + H+ (R03012, EC 1.1.1.23). Catalysed by histidinol dehydrogenase: hisD1 (OAN307_c29140).
10) L-Histidinal <=> L-Histidine. L-Histidinal + H2O + NAD+ <=> L-Histidine + NADH + H+ (R01163, EC 1.1.1.23). Catalysed by histidinol dehydrogenase: hisD1.

[Riboflavin biosynthesis, plants and bacteria, GTP => riboflavin/FMN/FAD (module M00125, partly present)]
1) GTP <=> 2,5-Diamino-6-(5-phospho-D-ribosylamino)pyrimidin-4(3H)-one. GTP + 4 H2O <=> Formate + 2,5-Diamino-6-(5-phospho-D-ribosylamino)pyrimidin-4(3H)-one + 2 Orthophosphate (R00425, EC 3.5.4.25). Catalysed by GTP cyclohydrolase II: ribA (OAN307_c47430); 3,4-dihydroxy 2-butanone 4-phosphate synthase / GTP cyclohydrolase II: ribB (OAN307_c14910).
2) 2,5-Diamino-6-(5-phospho-D-ribosylamino)pyrimidin-4(3H)-one <=> 5-Amino-6-(5'-phosphoribosylamino)uracil. 2,5-Diamino-6-(5-phospho-D-ribosylamino)pyrimidin-4(3H)-one + H2O <=> 5-Amino-6-(5'-phosphoribosylamino)uracil + Ammonia (R03459, EC 3.5.4.26). Catalysed by diaminohydroxyphosphoribosylaminopyrimidine deaminase / 5-amino-6-(5-phosphoribosylamino)uracil reductase: ribD (OAN307_c14840).
3) 5-Amino-6-(5'-phosphoribosylamino)uracil <=> 5-Amino-6-(5'-phospho-D-ribitylamino)uracil. 5-Amino-6-(5'-phospho-D-ribitylamino)uracil + NADP+ <=> 5-Amino-6-(5'-phosphoribosylamino)uracil + NADPH + H+ (R03458, EC 1.1.1.193). Catalysed by diaminohydroxyphosphoribosylaminopyrimidine deaminase / 5-amino-6-(5-phosphoribosylamino)uracil reductase: ribD.
4) 5-Amino-6-(5'-phospho-D-ribitylamino)uracil <=> 5-Amino-6-(1-D-ribitylamino)uracil. Reaction R07280. No gene is listed for this step.
5) New starting compound: D-Ribulose 5-phosphate <=> L-3,4-Dihydroxybutan-2-one 4-phosphate. D-Ribulose 5-phosphate <=> L-3,4-Dihydroxybutan-2-one 4-phosphate + Formate (R07281, EC 4.1.99.12). Catalysed by 3,4-dihydroxy 2-butanone 4-phosphate synthase / GTP cyclohydrolase II: ribB.
6) 5-Amino-6-(1-D-ribitylamino)uracil + L-3,4-Dihydroxybutan-2-one 4-phosphate <=> 6,7-Dimethyl-8-(D-ribityl)lumazine. 5-Amino-6-(1-D-ribitylamino)uracil + L-3,4-Dihydroxybutan-2-one 4-phosphate <=> 6,7-Dimethyl-8-(D-ribityl)lumazine + 2 H2O + Orthophosphate (R04457, EC 2.5.1.78). Catalysed by 6,7-dimethyl-8-ribityllumazine synthase: ribH1 (OAN307_c14920).
7) 6,7-Dimethyl-8-(D-ribityl)lumazine <=> Riboflavin. 2 6,7-Dimethyl-8-(D-ribityl)lumazine <=> Riboflavin + 5-Amino-6-(1-D-ribitylamino)uracil (R00066, EC 2.5.1.9). Catalysed by riboflavin synthase: ribE (OAN307_c14880).
8) Riboflavin <=> FMN. ATP + Riboflavin <=> ADP + FMN (R00549, EC 2.7.1.26). Catalysed by riboflavin kinase / FMN adenylyltransferase: ribF (OAN307_c08460).
9) FMN <=> FAD. ATP + FMN <=> Diphosphate + FAD (R00161, EC 2.7.7.2). Catalysed by riboflavin kinase / FMN adenylyltransferase: ribF.

[Lysine biosynthesis, DAP aminotransferase pathway, aspartate => lysine (module M00527, partly present)]
1) L-Aspartate <=> 4-Phospho-L-aspartate. ATP + L-Aspartate <=> ADP + 4-Phospho-L-aspartate (R00480, EC 2.7.2.4). Catalysed by aspartate kinase: lysC (OAN307_c38480).
2) 4-Phospho-L-aspartate <=> L-Aspartate 4-semialdehyde. L-Aspartate 4-semialdehyde + Orthophosphate + NADP+ <=> 4-Phospho-L-aspartate + NADPH + H+ (R02291, EC 1.2.1.11). Catalysed by aspartate-semialdehyde dehydrogenase: asd (OAN307_c04730).
3) L-Aspartate 4-semialdehyde <=> (2S,4S)-4-Hydroxy-2,3,4,5-tetrahydrodipicolinate. L-Aspartate 4-semialdehyde + Pyruvate <=> (2S,4S)-4-Hydroxy-2,3,4,5-tetrahydrodipicolinate + H2O (R10147, EC 4.3.3.7). Catalysed by 4-hydroxy-tetrahydrodipicolinate synthase: dapA (OAN307_c05390), OAN307_c24340.
4) (2S,4S)-4-Hydroxy-2,3,4,5-tetrahydrodipicolinate <=> 2,3,4,5-Tetrahydrodipicolinate. 2,3,4,5-Tetrahydrodipicolinate + NAD+ + H2O <=> (2S,4S)-4-Hydroxy-2,3,4,5-tetrahydrodipicolinate + NADH + H+ (R04198, EC 1.17.1.8). Catalysed by 4-hydroxy-tetrahydrodipicolinate reductase: OAN307_c46160. Alternatively: 2,3,4,5-Tetrahydrodipicolinate + NADP+ + H2O <=> (2S,4S)-4-Hydroxy-2,3,4,5-tetrahydrodipicolinate + NADPH + H+ (R04199, EC 1.17.1.8). Catalysed by 4-hydroxy-tetrahydrodipicolinate reductase: OAN307_c46160.
5) 2,3,4,5-Tetrahydrodipicolinate <=> LL-2,6-Diaminoheptanedioate. Reaction R07613. No gene is listed for this step.
6) LL-2,6-Diaminoheptanedioate <=> meso-2,6-Diaminoheptanedioate (R02735, EC 5.1.1.7). Catalysed by diaminopimelate epimerase: dapF (OAN307_c01100).
7) meso-2,6-Diaminoheptanedioate <=> L-Lysine. meso-2,6-Diaminoheptanedioate <=> L-Lysine + CO2 (R00451, EC 4.1.1.20). Catalysed by diaminopimelate decarboxylase: lysA (OAN307_c02120).

[Heme biosynthesis, plants and bacteria, glutamate => heme (module M00121, partly present)]
1) L-Glutamate <=> L-Glutamyl-tRNA(Glu). tRNA(Glu) + L-Glutamate + ATP <=> L-Glutamyl-tRNA(Glu) + Diphosphate + AMP (R05578, EC 6.1.1.17). Catalysed by glutamyl-tRNA synthetase: gltX2 (OAN307_c22060), gltX1 (OAN307_c40480).
2) L-Glutamyl-tRNA(Glu) <=> (S)-4-Amino-5-oxopentanoate. Reaction R04109. No gene is listed for this step.
3) (S)-4-Amino-5-oxopentanoate <=> 5-Aminolevulinate. Reaction R02272. No gene is listed for this step.
4) 5-Aminolevulinate <=> Porphobilinogen. 2 5-Aminolevulinate <=> Porphobilinogen + 2 H2O (R00036, EC 4.2.1.24). Catalysed by porphobilinogen synthase: hemB (OAN307_c24080).
5) Porphobilinogen <=> Hydroxymethylbilane. 4 Porphobilinogen + H2O <=> Hydroxymethylbilane + 4 Ammonia (R00084, EC 2.5.1.61). Catalysed by hydroxymethylbilane synthase: hemC (OAN307_c06020).
6) Hydroxymethylbilane <=> Uroporphyrinogen III. Hydroxymethylbilane <=> Uroporphyrinogen III + H2O (R03165, EC 4.2.1.75). Catalysed by uroporphyrinogen-III synthase: OAN307_c47640.
7) Uroporphyrinogen III <=> Coproporphyrinogen III. Uroporphyrinogen III <=> Coproporphyrinogen III + 4 CO2 (R03197, EC 4.1.1.37). Catalysed by uroporphyrinogen decarboxylase: hemE (OAN307_c06010).
8) Coproporphyrinogen III <=> Protoporphyrinogen IX. Coproporphyrinogen III + Oxygen <=> Protoporphyrinogen IX + 2 CO2 + 2 H2O (R03220, EC 1.3.3.3). Catalysed by coproporphyrinogen III oxidase: hemF (OAN307_c06000).
9) Protoporphyrinogen IX => Protoporphyrin. Protoporphyrinogen IX + 3 Acceptor <=> Protoporphyrin + 3 Reduced acceptor (R12605, EC 1.3.99.-). Catalysed by protoporphyrinogen IX oxidase: OAN307_c06800.
10) Protoporphyrin <=> Heme. Protoporphyrin + Fe2+ <=> Heme + 2 H+ (R00310, EC 4.98.1.1). Catalysed by protoporphyrin/coproporphyrin ferrochelatase: hemH (OAN307_c46820).

[Siroheme biosynthesis, glutamyl-tRNA => siroheme (module M00846, partly present)]
1) L-Glutamyl-tRNA(Glu) <=> (S)-4-Amino-5-oxopentanoate. Reaction R04109. No gene is listed for this step.
2) (S)-4-Amino-5-oxopentanoate <=> 5-Aminolevulinate. Reaction R02272. No gene is listed for this step.
3) 5-Aminolevulinate <=> Porphobilinogen. Reaction R00036 (hemB), as in step 4 of module M00121.
4) Porphobilinogen <=> Hydroxymethylbilane. Reaction R00084 (hemC), as in step 5 of module M00121.
5) Hydroxymethylbilane <=> Uroporphyrinogen III. Reaction R03165 (OAN307_c47640), as in step 6 of module M00121.
6) Uroporphyrinogen III <=> Precorrin 2. 2 S-Adenosyl-L-methionine + Uroporphyrinogen III <=> 2 S-Adenosyl-L-homocysteine + Precorrin 2 (R03194, EC 2.1.1.107). Catalysed by uroporphyrin-III C-methyltransferase / precorrin-2 dehydrogenase / sirohydrochlorin ferrochelatase: cysG2 (OAN307_c02530), cysG1 (OAN307_c32670); uroporphyrin-III C-methyltransferase: nirE (OAN307_c22650).
7) Precorrin 2 <=> Sirohydrochlorin. Precorrin 2 + NAD+ <=> Sirohydrochlorin + NADH + H+ (R03947, EC 1.3.1.76). Catalysed by uroporphyrin-III C-methyltransferase / precorrin-2 dehydrogenase / sirohydrochlorin ferrochelatase: cysG2, cysG1.
8) Sirohydrochlorin <=> Siroheme. Siroheme + 2 H+ <=> Fe2+ + Sirohydrochlorin (R02864, EC 4.99.1.4). Catalysed by uroporphyrin-III C-methyltransferase / precorrin-2 dehydrogenase / sirohydrochlorin ferrochelatase: cysG2, cysG1.

[Glyoxylate cycle (module M00012, partly present)]
1) Acetyl-CoA + Oxaloacetate <=> Citrate. Citrate + CoA <=> Acetyl-CoA + H2O + Oxaloacetate (R00351, EC 2.3.3.1). Catalysed by citrate synthase: gltA (OAN307_c22050).
2) Citrate <=> cis-Aconitate. Citrate <=> cis-Aconitate + H2O (R01325, EC 4.2.1.3). Catalysed by aconitate hydratase: acnA (OAN307_c21730).
3) cis-Aconitate <=> Isocitrate. Isocitrate <=> cis-Aconitate + H2O (R01900, EC 4.2.1.3). Catalysed by aconitate hydratase: acnA.
4) Isocitrate <=> Glyoxylate. Reaction R00479. No gene is listed for this step.
5) Acetyl-CoA + Glyoxylate <=> (S)-Malate. (S)-Malate + CoA <=> Acetyl-CoA + H2O + Glyoxylate (R00472, EC 2.3.3.9). Catalysed by malate synthase: glcB (OAN307_c12290).
6) (S)-Malate <=> Oxaloacetate. (S)-Malate + NAD+ <=> Oxaloacetate + NADH + H+ (R00342, EC 1.1.1.37). Catalysed by malate dehydrogenase: mdh (OAN307_c41550).

[Ubiquinone biosynthesis, prokaryotes, chorismate (+ polyprenyl-PP) => ubiquinol (module M00117, partly present)]
1) Chorismate <=> 4-Hydroxybenzoate. Reaction R01302. No gene is listed for this step.
2) 4-Hydroxybenzoate + all-trans-Polyprenyl diphosphate <=> 4-Hydroxy-3-polyprenylbenzoate. all-trans-Polyprenyl diphosphate + 4-Hydroxybenzoate <=> 4-Hydroxy-3-polyprenylbenzoate + Diphosphate (R05000, EC 2.5.1.39). Catalysed by 4-hydroxybenzoate polyprenyltransferase: OAN307_c02070.
3) 4-Hydroxy-3-polyprenylbenzoate <=> 2-Polyprenylphenol. Reaction R04985. No gene is listed for this step.
4) 2-Polyprenylphenol <=> 2-Polyprenyl-6-hydroxyphenol. Reaction R08768. No gene is listed for this step.
5) 2-Polyprenyl-6-hydroxyphenol <=> 2-Polyprenyl-6-methoxyphenol. 2-Polyprenyl-6-hydroxyphenol + S-Adenosyl-L-methionine <=> 2-Polyprenyl-6-methoxyphenol + S-Adenosyl-L-homocysteine (R08769, EC 2.1.1.222). Catalysed by 2-polyprenyl-6-hydroxyphenyl methylase / 3-demethylubiquinone-9 3-methyltransferase: ubiG1 (OAN307_c35270), ubiG2 (OAN307_c44600), ubiG3 (OAN307_c45120), ubiG4 (OAN307_c46760).
6) 2-Polyprenyl-6-methoxyphenol <=> 2-Methoxy-6-all-trans-polyprenyl-1,4-benzoquinol. 2-Polyprenyl-6-methoxyphenol + Oxygen <=> 2-Methoxy-6-all-trans-polyprenyl-1,4-benzoquinol + H2O (R12658, EC 1.14.13.-). Catalysed by 2-octaprenyl-6-methoxyphenol hydroxylase: OAN307_c16980, OAN307_c47490.
7) 2-Methoxy-6-all-trans-polyprenyl-1,4-benzoquinol <=> 5-Methoxy-2-methyl-3-(all-trans-polyprenyl)benzene-1,4-diol. S-Adenosyl-L-methionine + 2-Methoxy-6-all-trans-polyprenyl-1,4-benzoquinol <=> S-Adenosyl-L-homocysteine + 5-Methoxy-2-methyl-3-(all-trans-polyprenyl)benzene-1,4-diol (R09737, EC 2.1.1.201). Catalysed by demethylmenaquinone methyltransferase / 2-methoxy-6-polyprenyl-1,4-benzoquinol methylase: ubiE (OAN307_c48750).
8) 5-Methoxy-2-methyl-3-(all-trans-polyprenyl)benzene-1,4-diol <=> 3-Demethylubiquinol. Reaction R12067. No gene is listed for this step.
9) 3-Demethylubiquinol <=> Ubiquinol. S-Adenosyl-L-methionine + 3-Demethylubiquinol <=> S-Adenosyl-L-homocysteine + Ubiquinol (R12657, EC 2.1.1.64). Catalysed by 2-polyprenyl-6-hydroxyphenyl methylase / 3-demethylubiquinone-9 3-methyltransferase: ubiG1, ubiG2, ubiG3, ubiG4.

[Threonine biosynthesis, aspartate => homoserine => threonine (module M00018, partly present)]
1) L-Aspartate <=> 4-Phospho-L-aspartate. Reaction R00480 (lysC), as in step 1 of module M00527.
2) 4-Phospho-L-aspartate <=> L-Aspartate 4-semialdehyde. Reaction R02291 (asd), as in step 2 of module M00527.
3) L-Aspartate 4-semialdehyde <=> L-Homoserine. L-Homoserine + NAD+ <=> L-Aspartate 4-semialdehyde + NADH + H+ (R01773, EC 1.1.1.3). Catalysed by homoserine dehydrogenase: hom (OAN307_c11200). Alternatively: L-Homoserine + NADP+ <=> L-Aspartate 4-semialdehyde + NADPH + H+ (R01775, EC 1.1.1.3). Catalysed by homoserine dehydrogenase: hom.
4) L-Homoserine <=> O-Phospho-L-homoserine. Reaction R01771. No gene is listed for this step.
5) O-Phospho-L-homoserine <=> L-Threonine. O-Phospho-L-homoserine + H2O <=> L-Threonine + Orthophosphate (R01466, EC 4.2.3.1). Catalysed by threonine synthase: thrC (OAN307_c38520).

[Ornithine-ammonia cycle (module M00978, partly present)]
1) Ammonia <=> L-Glutamine. ATP + L-Glutamate + Ammonia <=> ADP + Orthophosphate + L-Glutamine (R00253, EC 6.3.1.2). Catalysed by glutamine synthetase: OAN307_c16020, OAN307_c16040, glnA (OAN307_c20510), OAN307_c24800.
2) L-Glutamine <=> Carbamoyl phosphate. 2 ATP + L-Glutamine + HCO3- + H2O <=> 2 ADP + Orthophosphate + L-Glutamate + Carbamoyl phosphate (R00575, EC 6.3.5.5). Catalysed by carbamoyl-phosphate synthase large subunit: carB (OAN307_c09950); carbamoyl-phosphate synthase small subunit: carA (OAN307_c17020).
3) Carbamoyl phosphate <=> L-Citrulline. Carbamoyl phosphate + L-Ornithine <=> Orthophosphate + L-Citrulline (R01398, EC 2.1.3.3). Catalysed by ornithine carbamoyltransferase: argF (OAN307_c37270).
4) L-Citrulline <=> N-(L-Arginino)succinate. ATP + L-Citrulline + L-Aspartate <=> AMP + Diphosphate + N-(L-Arginino)succinate (R01954, EC 6.3.4.5). Catalysed by argininosuccinate synthase: argG (OAN307_c46980).
5) N-(L-Arginino)succinate <=> L-Arginine. N-(L-Arginino)succinate <=> Fumarate + L-Arginine (R01086, EC 4.3.2.1). Catalysed by argininosuccinate lyase: argH1 (OAN307_c02110), argH2 (OAN307_c42450).
6) L-Arginine <=> CO2 + Ammonia. Reaction R13308. No gene is listed for this step.

[Trehalose biosynthesis, D-glucose-1P => trehalose (module M00565, partly present)]
1) D-Glucose 1-phosphate <=> ADP-glucose. ATP + D-Glucose 1-phosphate <=> Diphosphate + ADP-glucose (R00948, EC 2.7.7.27). Catalysed by glucose-1-phosphate adenylyltransferase: glgC (OAN307_c09590).
2) ADP-glucose <=> Amylose. ADP-glucose + Amylose <=> ADP + Amylose (R02421, EC 2.4.1.21). Catalysed by starch synthase: glgA (OAN307_c09580).
3) Amylose <=> Starch (R02110, EC 2.4.1.18). Catalysed by 1,4-alpha-glucan branching enzyme: glgB (OAN307_c09600).
4) Starch <=> Maltodextrin. Starch + n H2O <=> (n+1) Maltodextrin (R11261, EC 3.2.1.68). Catalysed by isoamylase: glgX (OAN307_c09570).
5) Maltodextrin <=> 1-alpha-D-[(1->4)-alpha-D-Glucosyl](n-1)-alpha-D-glucopyranoside. Reaction R01824. No gene is listed for this step.
6) 1-alpha-D-[(1->4)-alpha-D-Glucosyl](n-1)-alpha-D-glucopyranoside <=> alpha,alpha-Trehalose. Reaction R11256. No gene is listed for this step.

[Phenylalanine biosynthesis, chorismate => phenylpyruvate => phenylalanine (module M00024, partly present)]
1) Chorismate <=> Prephenate (R01715, EC 5.4.99.5). Catalysed by chorismate mutase: OAN307_c06400.
2) Prephenate <=> Phenylpyruvate. Prephenate <=> Phenylpyruvate + H2O + CO2 (R01373, EC 4.2.1.51, 4.2.1.91). Catalysed by cyclohexadienyl dehydratase: OAN307_c25980; prephenate dehydratase: OAN307_c05870.
3) Phenylpyruvate <=> L-Phenylalanine. L-Phenylalanine + 2-Oxoglutarate <=> Phenylpyruvate + L-Glutamate (R00694, EC 2.6.1.1, 2.6.1.9). Catalysed by aspartate aminotransferase: aatA (OAN307_c15610); aspartate aminotransferase: tyrB (OAN307_c05340); histidinol-phosphate aminotransferase: OAN307_c34540, hisC.

[Zeaxanthin biosynthesis, lycopene => beta-carotene => zeaxanthin (module M01045, partly present)]
1) Lycopene <=> gamma-Carotene (R05341, EC 5.5.1.19). Catalysed by lycopene beta-cyclase: OAN307_c45380.
2) gamma-Carotene <=> beta-Carotene (R03824, EC 5.5.1.19). Catalysed by lycopene beta-cyclase: OAN307_c45380.
3) beta-Carotene <=> beta-Cryptoxanthin. Reaction R07558. No gene is listed for this step.
4) beta-Cryptoxanthin <=> Zeaxanthin. Reaction R07559. No gene is listed for this step.

[Further reactions]
- Delta7-Avenasterol <=> 5-Dehydroavenasterol. Delta7-Avenasterol + 2 Ferrocytochrome b5 + Oxygen + 2 H+ <=> 5-Dehydroavenasterol + 2 Ferricytochrome b5 + 2 H2O (R07486, EC 1.14.19.20). Catalysed by Delta7-sterol 5-desaturase: OAN307_c01260.
- Episterol <=> 5-Dehydroepisterol. Episterol + 2 Ferrocytochrome b5 + Oxygen + 2 H+ <=> 5-Dehydroepisterol + 2 Ferricytochrome b5 + 2 H2O (R07491, EC 1.14.19.20). Catalysed by Delta7-sterol 5-desaturase: OAN307_c01260.
- Acetyl-CoA <=> Acetoacetyl-CoA. 2 Acetyl-CoA <=> CoA + Acetoacetyl-CoA (R00238, EC 2.3.1.9). Catalysed by acetyl-CoA C-acetyltransferase: phaA1 (OAN307_c01600), OAN307_c07960, thlA (OAN307_c33950), fadA (OAN307_c36920), phaA2 (OAN307_c47790).
- 2-Phosphoglycolate <=> Glycolate. 2-Phosphoglycolate + H2O <=> Glycolate + Orthophosphate (R01334, EC 3.1.3.18). Catalysed by phosphoglycolate phosphatase: OAN307_c14390, OAN307_c20820.
- Glycolate + Oxygen <=> Glyoxylate + Hydrogen peroxide (R00475, EC 1.1.3.15). Catalysed by glycolate dehydrogenase FAD-linked subunit: glcD (OAN307_c06690); glycolate dehydrogenase FAD-binding subunit: glcE (OAN307_c06680); glycolate dehydrogenase iron-sulfur subunit: glcF (OAN307_c06660).
- Glyoxylate + L-Glutamate <=> 2-Oxoglutarate + Glycine. Glycine + 2-Oxoglutarate <=> Glyoxylate + L-Glutamate (R00372, EC 2.6.1.44). Catalysed by alanine-glyoxylate transaminase / serine-glyoxylate transaminase / serine-pyruvate transaminase: sgaA (OAN307_c10730), OAN307_c34550.
- Glycine <=> L-Serine. 5,10-Methylenetetrahydrofolate + Glycine + H2O <=> Tetrahydrofolate + L-Serine (R00945, EC 2.1.2.1). Catalysed by glycine hydroxymethyltransferase: glyA1 (OAN307_c37120).
- L-Serine + Glyoxylate <=> Hydroxypyruvate + Glycine (R00588, EC 2.6.1.45). Catalysed by alanine-glyoxylate transaminase / serine-glyoxylate transaminase / serine-pyruvate transaminase: sgaA, OAN307_c34550.
- Hydroxypyruvate <=> D-Glycerate. D-Glycerate + NAD+ <=> Hydroxypyruvate + NADH + H+ (R01388, EC 1.1.1.26, 1.1.1.81). Catalysed by glyoxylate reductase: gyaR3 (OAN307_c42920); glyoxylate/hydroxypyruvate reductase: OAN307_c08130.
- Hydroxypyruvate <=> D-Glycerate. D-Glycerate + NADP+ <=> Hydroxypyruvate + NADPH + H+ (R01392, EC 1.1.1.79, 1.1.1.81). Catalysed by glyoxylate/hydroxypyruvate reductase: OAN307_c08130.
- Glycine <=> Ammonia. Glycine + Tetrahydrofolate + NAD+ <=> 5,10-Methylenetetrahydrofolate + Ammonia + CO2 + NADH + H+ (R01221, EC 1.4.1.27). Catalysed by glycine cleavage system P protein (glycine dehydrogenase): gcvP (OAN307_c42320); dihydrolipoyl dehydrogenase: lpd1 (OAN307_c28590), lpd2 (OAN307_c41630); glycine cleavage system T protein (aminomethyltransferase): gcvT (OAN307_c42340); glycine cleavage system H protein: OAN307_c42330.
- Demethylmenaquinol <=> Menaquinol. Demethylmenaquinol + S-Adenosyl-L-methionine <=> Menaquinol + S-Adenosyl-L-homocysteine (R09736, EC 2.1.1.163). Catalysed by demethylmenaquinone methyltransferase / 2-methoxy-6-polyprenyl-1,4-benzoquinol methylase: ubiE.
- Glycine <=> 5-Aminolevulinate. Succinyl-CoA + Glycine <=> 5-Aminolevulinate + CoA + CO2 (R00830, EC 2.3.1.37). Catalysed by 5-aminolevulinate synthase: hemA (OAN307_c28800).
- Anthraniloyl-CoA <=> 2-Methylquinolin-4-ol. Anthraniloyl-CoA + 2 Malonyl-CoA <=> 2-Methylquinolin-4-ol + 3 CO2 + 3 CoA (R12049, EC 2.3.1.-). Catalysed by acyl carrier protein: OAN307_c23510, acpP (OAN307_c28170).
- Indoleglycerol phosphate <=> Indole. Indoleglycerol phosphate <=> Indole + D-Glyceraldehyde 3-phosphate (R02340, EC 4.2.1.20). Catalysed by tryptophan synthase alpha chain: trpA; tryptophan synthase beta chain: trpB.
- L-Methionine <=> S-Adenosyl-L-methionine. Orthophosphate + Diphosphate + S-Adenosyl-L-methionine <=> ATP + L-Methionine + H2O (R00177, EC 2.5.1.6). Catalysed by S-adenosylmethionine synthetase: metK (OAN307_c39620).
- L-Tryptophan <=> Tryptamine. L-Tryptophan <=> Tryptamine + CO2 (R00685, EC 4.1.1.105, 4.1.1.28). Catalysed by aromatic-L-amino-acid/L-tryptophan decarboxylase: OAN307_c37540.
- 2-Dehydropantoate <=> (R)-Pantoate. (R)-Pantoate + NADP+ <=> 2-Dehydropantoate + NADPH + H+ (R02472, EC 1.1.1.169). Catalysed by 2-dehydropantoate 2-reductase: OAN307_63p00130.
- delta-Carotene <=> alpha-Carotene (R06962, EC 5.5.1.19). Catalysed by lycopene beta-cyclase: OAN307_c45380.
- L-Arogenate <=> L-Tyrosine. L-Arogenate + NAD+ <=> L-Tyrosine + CO2 + NADH + H+ (R00732, EC 1.3.1.43). Catalysed by cyclohexadieny/prephenate dehydrogenase: tyrC (OAN307_c40620).
- L-Arogenate <=> L-Phenylalanine. L-Arogenate <=> L-Phenylalanine + H2O + CO2 (R00691, EC 4.2.1.51, 4.2.1.91). Catalysed by cyclohexadienyl dehydratase: OAN307_c25980; prephenate dehydratase: OAN307_c05870.
- L-Glutamate + L-Cysteine => gamma-L-Glutamyl-L-cysteine. ATP + L-Glutamate + L-Cysteine <=> ADP + Orthophosphate + gamma-L-Glutamyl-L-cysteine (R00894, EC 6.3.2.2). Catalysed by glutamate---cysteine ligase: OAN307_c02040.
- trans,trans-Farnesyl diphosphate <=> di-trans,poly-cis-Undecaprenyl diphosphate. trans,trans-Farnesyl diphosphate + 8 Isopentenyl diphosphate <=> di-trans,poly-cis-Undecaprenyl diphosphate + 8 Diphosphate (R06447, EC 2.5.1.31). Catalysed by undecaprenyl diphosphate synthase: uppS (OAN307_c23700).
- trans,trans-Farnesyl diphosphate <=> all-trans-Octaprenyl diphosphate. trans,trans-Farnesyl diphosphate + 5 Isopentenyl diphosphate <=> all-trans-Octaprenyl diphosphate + 5 Diphosphate (R09248, EC 2.5.1.90). Catalysed by octaprenyl-diphosphate synthase: ispB (OAN307_c01650).
